Path2Models BMID000000141548: N-Glycan biosynthesis
Organism: Mycobacterium smegmatis (strain ATCC 700084 / mc(2)155)
1 reaction and 1 gene.
The model assigns no subsystems; reactions are grouped by the KEGG pathway of their KEGG reaction, so a group may be only a fragment of its pathway. Arrows are two-way because the pipeline did not curate directions.

1. GDPmannose:dolichyl-phosphate O-beta-D-mannosyltransferase, EC 2.4.1.83
   H(+) + GDP-alpha-D-mannose + Dolichyl phosphate <=> Dolichyl phosphate D-mannose + GDP(2-)  (intracellular)
   Genes: MSMEG_3859
   KEGG R01009